Methionine and cysteine metabolism in an organism or community that the file does not name
Subsystem of BC01_08 (blhansen/GEM_method_review), a genome-scale metabolic model of an organism or community that the file does not name. It holds 4 reactions and 10 genes.
The model file names no subsystems; reactions are grouped by the subsystem or pathway that their identifiers have in BiGG, VMH, KEGG or MetaCyc, so a group may be only a fragment of its pathway.

reaction | equation | compartment | EC | gene rule | PMID
AHC: adenosylhomocysteinase | S-adenosyl-L-homocysteine + H2O <=> adenosine + L-homocysteine | cytoplasm | - | HGNC:343 or HGNC:344 | -
MCLOR: 3-Mercaptolactate:NAD+ oxidoreductase | 3-mercaptolactic acid + NAD(1-) <=> H+ + 3-mercaptopyruvate + NADH(2-) | cytoplasm | - | HGNC:21481 or HGNC:28335 or HGNC:30866 or (HGNC:6535 and HGNC:6541) or HGNC:6535 or HGNC:6541 or HGNC:6544 | -
r0027: NADPH:CoA-glutathione oxidoreductase EC:1.8.1.9 | 2 L-cysteine + NADP(3-) <=> L-cystine + H+ + NADPH(4-) | cytoplasm | 1.8.1.10 | HGNC:12437 or HGNC:18155 | -
SFCYSc: Formation of sulfocysteine | L-cysteine + 3 H+ + sulfate <=> H2O + S-sulfo-L-cysteine | cytoplasm | - | - | -

Genes: HGNC:343, HGNC:344, HGNC:21481, HGNC:28335, HGNC:30866, HGNC:6535, HGNC:6541, HGNC:6544, HGNC:12437, HGNC:18155